Peptidoglycan biosynthesis in Helicobacter pylori Rif1
Subsystem of Path2Models BMID000000142815, a genome-scale metabolic model of Helicobacter pylori Rif1. It holds 13 reactions and 9 genes.
The model assigns no subsystems; reactions are grouped by the KEGG pathway of their KEGG reaction, so a group may be only a fragment of its pathway. Arrows are two-way because the pipeline did not curate directions.

1. UDP-N-acetylmuramoyl-L-alanyl-D-glutamyl-meso-2,6-diaminoheptanedioate:D-alanyl-D-alanine ligase(ADP-forming), EC 6.3.2.10, 6.3.2.15
   H(+) + UDP-N-acetylmuramoyl-L-alanyl-D-glutamyl-6-carboxy-L-lysyl-D-alanyl-D-alanine + ADP + phosphate <-> UDP-N-acetylmuramoyl-L-alanyl-D-gamma-glutamyl-meso-2,6-diaminoheptanedioate(4-) + ATP + D-alanyl-D-alanine  (intracellular)
   Genes: C695_03805

2. D-alanine:D-alanine ligase (ADP-forming), EC 6.3.2.4
   H(+) + D-alanyl-D-alanine + ADP + phosphate <-> 2 D-alanine zwitterion + ATP  (intracellular)
   Genes: C695_03795

3. UDP-N-acetylmuramoyl-L-alanyl-D-glutamyl-L-lysine:alanyl-D-alanine ligase (ADP-forming), EC 6.3.2.10
   H(+) + ADP + UDP-N-acetyl-alpha-D-muramoyl-L-alanyl-gamma-D-glutamyl-L-lysyl-D-alanyl-D-alanine + phosphate <-> ATP + D-alanyl-D-alanine + UDP-N-acetylmuramoyl-L-alanyl-D-gamma-glutamyl-L-lysine(3-)  (intracellular)
   Genes: C695_03805

4. UDP-N-acetylmuramoyl-L-alanyl-D-glutamate:(L)-meso-2,6-diaminoheptanedioate gamma-ligase (ADP-forming), EC 6.3.2.13
   H(+) + UDP-N-acetylmuramoyl-L-alanyl-D-gamma-glutamyl-meso-2,6-diaminoheptanedioate(4-) + ADP + phosphate <-> ATP + meso-2,6-diaminopimelic acid dizwitterion + UDP-N-acetylmuramoyl-L-alanyl-D-glutamate(4-)  (intracellular)
   Genes: C695_07760

5. UDP-N-acetylmuramoyl-L-alanine:D-glutamate ligase(ADP-forming), EC 6.3.2.9
   H(+) + ADP + phosphate + UDP-N-acetylmuramoyl-L-alanyl-D-glutamate(4-) <-> UDP-N-acetylmuramoyl-L-alaninate(3-) + ATP + D-glutamate  (intracellular)
   Genes: C695_02540

6. UDP-N-acetylmuramate:L-alanine ligase (ADP-forming), EC 6.3.2.8
   H(+) + UDP-N-acetylmuramoyl-L-alaninate(3-) + ADP + phosphate <-> ATP + L-alanine zwitterion + UDP-N-acetyl-alpha-D-muramate  (intracellular)
   Genes: C695_03230

7. UDP-N-acetylmuramate:NADP+ oxidoreductase, EC 1.1.1.158
   H(+) + NADH(2-) + UDP-N-acetyl-3-O-(1-carboxylatovinyl)-alpha-D-glucosamine <-> UDP-N-acetyl-alpha-D-muramate + NAD(+)  (intracellular)
   Genes: C695_07345

8. UDP-N-acetylmuramate:NADP+ oxidoreductase, EC 1.1.1.158
   H(+) + UDP-N-acetyl-3-O-(1-carboxylatovinyl)-alpha-D-glucosamine + NADPH <-> NADP(+) + UDP-N-acetyl-alpha-D-muramate  (intracellular)
   Genes: C695_07345

9. UDP-N-acetyl-D-glucosamine:N-acetyl-alpha-D-muramyl(oyl-L-Ala-gamma-D-Glu-L-Lys-D-Ala-D-Ala)-diphosphoundecaprenol 4-beta-N-acetylglucosaminlytransferase, EC 2.4.1.227
   H(+) + undecaprenyldiphosphonato-N-acetyl-(N-acetylglucosaminyl)muramoyl-L-alanyl-gamma-D-glutamyl-L-lysyl-D-alanyl-D-alanine + UDP <-> undecaprenyldiphosphonato-N-acetylmuramoyl-L-alanyl-D-gamma-glutamyl-L-lysyl-D-alanyl-D-alanine + UDP-N-acetyl-alpha-D-glucosamine(2-)  (intracellular)
   Genes: C695_05970

10. UDPMurAc(oyl-L-Ala-D-gamma-Glu-L-Lys-D-Ala-D-Ala):undecaprenyl-phosphate phospho-N-acetylmuramoyl-pentapeptide-transferase, EC 2.7.8.13
   undecaprenyldiphosphonato-N-acetylmuramoyl-L-alanyl-D-gamma-glutamyl-L-lysyl-D-alanyl-D-alanine + UMP(2-) <-> UDP-N-acetyl-alpha-D-muramoyl-L-alanyl-gamma-D-glutamyl-L-lysyl-D-alanyl-D-alanine + ditrans,octacis-undecaprenyl phosphate  (intracellular)
   Genes: C695_02535

11. UDP-N-acetylmuramoyl-L-alanyl-gamma-D-glutamyl-meso-2,6-diaminopimeloyl-D-alanyl-D-alanine:undecaprenyl-phosphate phospho-N-acetylmuramoyl-pentapeptide-transferase, EC 2.7.8.13
   UDP-N-acetylmuramoyl-L-alanyl-D-glutamyl-6-carboxy-L-lysyl-D-alanyl-D-alanine + ditrans,octacis-undecaprenyl phosphate <-> N-acetylmuramoyl-L-alanyl-D-glutamyl-meso-2,6-diaminopimelyl-D-alanyl-D-alanine-diphosphoundecaprenol + UMP(2-)  (intracellular)
   Genes: C695_02535

12. UDP-N-acetyl-D-glucosamine:undecaprenyl-diphospho-N-acetylmuramoyl-L-alanyl-gamma-D-glutamyl-meso-2,6-diaminopimeloyl-D-alanyl-D-alanine 4-beta-N-acetylglucosaminlytransferase, EC 2.4.1.227
   H(+) + N-acetylmuramoyl-L-alanyl-D-glutamyl-meso-2,6-diaminopimelyl-D-alanyl-D-alanine-diphosphoundecaprenyl-N-acetylglucosamine + UDP <-> N-acetylmuramoyl-L-alanyl-D-glutamyl-meso-2,6-diaminopimelyl-D-alanyl-D-alanine-diphosphoundecaprenol + UDP-N-acetyl-alpha-D-glucosamine(2-)  (intracellular)
   Genes: C695_05970

13. Phosphoenolpyruvate:UDP-N-acetyl-D-glucosamine 1-carboxyvinyl-transferase, EC 2.5.1.7
   UDP-N-acetyl-alpha-D-glucosamine(2-) + phosphoenolpyruvate <-> UDP-N-acetyl-3-O-(1-carboxylatovinyl)-alpha-D-glucosamine + phosphate  (intracellular)
   Genes: C695_03355

Genes: C695_03805, C695_07760, C695_03230, C695_02540, C695_03795, C695_03355, C695_07345, C695_05970, C695_02535